Pathway: Metabolic pathways - Microbacterium sp. HA-8 (part 5 of 6)
KEGG pathway mici01100
Organism: Microbacterium sp. HA-8 (Prokaryotes > Bacteria > Actinomycetota > Microbacterium)
Derived from the reference map by orthology, which does not show that the pathway is active here.

Further reactions:
- Phosphoenolpyruvate <=> Pyruvate. Nucleoside triphosphate + Pyruvate <=> NDP + Phosphoenolpyruvate (R02320, EC 2.7.1.40). Catalysed by pyruvate kinase: pyk.
- Phosphoenolpyruvate <=> Enolpyruvoyl-2-diphospho-5'-guanosine. Phosphoenolpyruvate + GTP <=> Enolpyruvoyl-2-diphospho-5'-guanosine + Diphosphate (R12646, EC 2.7.7.105). Catalysed by 2-phospho-L-lactate/phosphoenolpyruvate guanylyltransferase: cofC.
- Enolpyruvoyl-2-diphospho-5'-guanosine <=> Dehydro coenzyme F420-0. Enolpyruvoyl-2-diphospho-5'-guanosine + 7,8-Didemethyl-8-hydroxy-5-deazariboflavin <=> GMP + Dehydro coenzyme F420-0 (R12648, EC 2.7.8.28). Catalysed by LPPG:FO 2-phospho-L-lactate transferase: cofD.
- Dehydro coenzyme F420-0 <=> Coenzyme F420-0. Coenzyme F420-0 + FMN <=> Dehydro coenzyme F420-0 + Reduced FMN (R12720, EC 1.3.8.17). Catalysed by dehydro coenzyme F420 reductase / coenzyme F420-0:L-glutamate ligase / coenzyme F420-1:gamma-L-glutamate ligase: AB2L57_16335.
- Oxaloacetate <=> L-Aspartate. L-Aspartate + H2O + Oxygen <=> Oxaloacetate + Ammonia + Hydrogen peroxide (R00357, EC 1.4.3.16). Catalysed by L-aspartate oxidase: nadB.
- 2-Oxoglutarate <=> Succinyl-CoA. 2-Oxoglutarate + CoA + NAD+ <=> Succinyl-CoA + CO2 + NADH + H+ (R08549, EC 1.2.1.105). Catalysed by dihydrolipoyl dehydrogenase: lpdA; multifunctional 2-oxoglutarate metabolism enzyme: AB2L57_13105.
- D-Glutamate <=> D-Glutamine. D-Glutamine + H2O <=> D-Glutamate + Ammonia (R01579, EC 3.5.1.2). Catalysed by glutaminase: glsA; phosphoribosylformylglycinamidine synthase subunit PurQ / glutaminase: purQ.
- 5'-Methylthioadenosine <=> 5'-S-Methyl-5'-thioinosine. 5'-Methylthioadenosine + H2O <=> 5'-S-Methyl-5'-thioinosine + Ammonia (R09660, EC 3.5.4.31). Catalysed by 5-methylthioadenosine/S-adenosylhomocysteine deaminase: AB2L57_00550.
- 2-Hydroxy-6-oxoocta-2,4,7-trienoate <=> 3-Vinylcatechol. 3-Vinylcatechol + Oxygen <=> 2-Hydroxy-6-oxoocta-2,4,7-trienoate (R05404, EC 1.13.11.2). Catalysed by catechol 2,3-dioxygenase: AB2L57_00640.
- 2-Methylpropanoyl-CoA <=> 2-Methylprop-2-enoyl-CoA. 2-Methylpropanoyl-CoA + Acceptor <=> 2-Methylprop-2-enoyl-CoA + Reduced acceptor (R02661, EC 1.3.8.5). Catalysed by short-chain 2-methylacyl-CoA dehydrogenase: AB2L57_11410.
- 2-Methylprop-2-enoyl-CoA <=> (S)-3-Hydroxyisobutyryl-CoA. 2-Methylprop-2-enoyl-CoA + H2O <=> (S)-3-Hydroxyisobutyryl-CoA (R04224, EC 4.2.1.17). Catalysed by enoyl-CoA hydratase: AB2L57_16175.
- (S)-3-Hydroxyisobutyrate <=> (S)-Methylmalonate semialdehyde. (S)-3-Hydroxyisobutyrate + NAD+ <=> (S)-Methylmalonate semialdehyde + NADH + H+ (R05066, EC 1.1.1.31). Catalysed by 3-hydroxyisobutyrate dehydrogenase: mmsB (AB2L57_16180).
- (S)-Methylmalonate semialdehyde <=> Propanoyl-CoA. (S)-Methylmalonate semialdehyde + CoA + NAD+ <=> Propanoyl-CoA + CO2 + NADH + H+ (R00935, EC 1.2.1.27). Catalysed by malonate-semialdehyde dehydrogenase (acetylating) / methylmalonate-semialdehyde dehydrogenase: AB2L57_02645.
- (S)-Methylmalonate semialdehyde <=> Methylmalonate. (S)-Methylmalonate semialdehyde + NAD+ + H2O <=> Methylmalonate + NADH + H+ (R03869, EC 1.2.1.3). Catalysed by aldehyde dehydrogenase (NAD+): AB2L57_00545.
- (S)-Methylmalonate semialdehyde <=> L-3-Aminoisobutanoate. L-3-Aminoisobutanoate + 2-Oxoglutarate <=> (S)-Methylmalonate semialdehyde + L-Glutamate (R04188, EC 2.6.1.22). Catalysed by 4-aminobutyrate aminotransferase / (S)-3-amino-2-methylpropionate transaminase / 5-aminovalerate transaminase: gabT.
- 2-Methylpropanoyl-CoA <=> [Dihydrolipoyllysine-residue (2-methylpropanoyl)transferase] S-(2-methylpropanoyl)dihydrolipoyllysine. 2-Methylpropanoyl-CoA + Enzyme N6-(dihydrolipoyl)lysine <=> CoA + [Dihydrolipoyllysine-residue (2-methylpropanoyl)transferase] S-(2-methylpropanoyl)dihydrolipoyllysine (R02662, EC 2.3.1.168). Catalysed by 2-oxoisovalerate dehydrogenase E2 component (dihydrolipoyl transacylase): AB2L57_11385, AB2L57_17035.
- 2-Phenylacetamide <=> Phenylacetic acid. 2-Phenylacetamide + H2O <=> Phenylacetic acid + Ammonia (R02540, EC 3.5.1.4). Catalysed by amidase: AB2L57_00465.
- Mandelonitrile <=> Prunasin. Prunasin + H2O <=> Mandelonitrile + D-Glucose (R02558, EC 3.2.1.21). Catalysed by beta-glucosidase: AB2L57_15970; beta-glucosidase: AB2L57_00630, AB2L57_15140.
- Prunasin <=> Amygdalin. Prunasin + D-Glucose <=> Amygdalin + H2O (R02985, EC 3.2.1.21). Catalysed by beta-glucosidase: AB2L57_15970; beta-glucosidase: AB2L57_00630, AB2L57_15140.
- Quercetin <=> Isoquercitrin. Isoquercitrin + H2O <=> Quercetin + beta-D-Glucose (R13065, EC 3.2.1.21). Catalysed by beta-glucosidase: AB2L57_15970; beta-glucosidase: AB2L57_00630, AB2L57_15140.
- Ferulate <=> Feruloyl-CoA. Ferulate + CoA + ATP <=> Feruloyl-CoA + Products of ATP breakdown (R05744, EC 6.2.1.34). Catalysed by trans-feruloyl-CoA synthase: AB2L57_09685, menE (AB2L57_16575).
- Itaconate <=> Itaconyl-CoA. ATP + Itaconate + CoA <=> ADP + Orthophosphate + Itaconyl-CoA (R02404, EC 6.2.1.5). Catalysed by succinyl-CoA synthetase alpha subunit: sucD; succinyl-CoA synthetase beta subunit: sucC.
- D-Fructose 6-phosphate <=> D-Fructose 1,6-bisphosphate. Diphosphate + D-Fructose 6-phosphate <=> Orthophosphate + D-Fructose 1,6-bisphosphate (R00764, EC 2.7.1.90). Catalysed by ATP-dependent phosphofructokinase / diphosphate-dependent phosphofructokinase: AB2L57_12560, AB2L57_15525.
- GTP <=> Guanosine 3'-diphosphate 5'-triphosphate. ATP + GTP <=> AMP + Guanosine 3'-diphosphate 5'-triphosphate (R00429, EC 2.7.6.5). Catalysed by GTP diphosphokinase / guanosine-3',5'-bis(diphosphate) 3'-diphosphatase: AB2L57_11870; GTP pyrophosphokinase: AB2L57_02490.
- Guanosine 3'-diphosphate 5'-triphosphate <=> Guanosine 3',5'-bis(diphosphate). Guanosine 3'-diphosphate 5'-triphosphate + H2O <=> Guanosine 3',5'-bis(diphosphate) + Orthophosphate (R03409, EC 3.6.1.11, 3.6.1.40). Catalysed by exopolyphosphatase / guanosine-5'-triphosphate,3'-diphosphate pyrophosphatase: AB2L57_04505.
- Guanosine 3',5'-bis(diphosphate) <=> GDP. Guanosine 3',5'-bis(diphosphate) + H2O <=> GDP + Diphosphate (R00336, EC 3.1.7.2). Catalysed by GTP diphosphokinase / guanosine-3',5'-bis(diphosphate) 3'-diphosphatase: AB2L57_11870.
- GDP <=> GTP. GTP + Pyruvate <=> GDP + Phosphoenolpyruvate (R00430, EC 2.7.1.40). Catalysed by pyruvate kinase: pyk.
- Guanine <=> GMP. GMP + Diphosphate <=> Guanine + 5-Phospho-alpha-D-ribose 1-diphosphate (R01229, EC 2.4.2.8). Catalysed by hypoxanthine phosphoribosyltransferase: hpt (AB2L57_01350).
- Xanthine <=> Xanthosine 5'-phosphate. Xanthosine 5'-phosphate + Diphosphate <=> Xanthine + 5-Phospho-alpha-D-ribose 1-diphosphate (R02142, EC 2.4.2.8). Catalysed by hypoxanthine phosphoribosyltransferase: hpt.
- Xanthosine 5'-phosphate <=> Xanthosine. Xanthosine 5'-phosphate + H2O <=> Xanthosine + Orthophosphate (R02719, EC 3.1.3.5). Catalysed by 5'-nucleotidase: AB2L57_16695.
- Xanthosine <=> Xanthine. Xanthosine + Orthophosphate <=> Xanthine + alpha-D-Ribose 1-phosphate (R02297, EC 2.4.2.1). Catalysed by purine-nucleoside phosphorylase: AB2L57_13575.
- dGTP <=> dGMP. dGTP + H2O <=> dGMP + Diphosphate (R01855, EC 3.6.1.-). Catalysed by XTP/dITP diphosphohydrolase: rdgB (AB2L57_11185).
- dGTP <=> Deoxyguanosine. dGTP + H2O <=> Deoxyguanosine + Triphosphate (R01856, EC 3.1.5.1). Catalysed by dGTPase: AB2L57_11075.
- Deoxyguanosine <=> dGMP. dGMP + H2O <=> Deoxyguanosine + Orthophosphate (R01968, EC 3.1.3.5). Catalysed by 5'-nucleotidase: AB2L57_16695.
- Deoxyguanosine <=> Guanine. Deoxyguanosine + Orthophosphate <=> Guanine + 2-Deoxy-D-ribose 1-phosphate (R01969, EC 2.4.2.1). Catalysed by purine-nucleoside phosphorylase: AB2L57_13575.
- Tetrahydrofolate <=> 10-Formyltetrahydrofolate. 10-Formyltetrahydrofolate + H2O <=> Formate + Tetrahydrofolate (R00944, EC 3.5.1.10). Catalysed by formyltetrahydrofolate deformylase: purU (AB2L57_16640).
- Folinic acid <=> 5,10-Methenyltetrahydrofolate. ATP + Folinic acid + H+ <=> ADP + Orthophosphate + 5,10-Methenyltetrahydrofolate (R02301, EC 6.3.3.2). Catalysed by 5-formyltetrahydrofolate cyclo-ligase: AB2L57_05615.
- Tetrahydrofolate <=> 10-Formyltetrahydrofolate. L-Methionyl-tRNA + 10-Formyltetrahydrofolate <=> Tetrahydrofolate + N-Formylmethionyl-tRNA (R03940, EC 2.1.2.9). Catalysed by methionyl-tRNA formyltransferase: fmt (AB2L57_11720).
- Tetrahydrofolate <=> 5,10-Methenyltetrahydrofolate. 5'-Phosphoribosylglycinamide + 5,10-Methenyltetrahydrofolate + H2O <=> 5'-Phosphoribosyl-N-formylglycinamide + Tetrahydrofolate (R04326, EC 2.1.2.2). Catalysed by phosphoribosylglycinamide formyltransferase 1: purN.
- L-Methionine <=> Methanethiol. O-Acetyl-L-homoserine + Methanethiol <=> L-Methionine + Acetate (R00651, EC 2.5.1.49). Catalysed by O-acetylhomoserine (thiol)-lyase: AB2L57_06540, AB2L57_13060.
- Thiosulfate <=> Sulfite. Thiosulfate + Cyanide ion <=> Sulfite + Thiocyanate (R01931, EC 2.8.1.1). Catalysed by thiosulfate/3-mercaptopyruvate sulfurtransferase: AB2L57_11320, AB2L57_11985; thiosulfate sulfurtransferase: AB2L57_06640.
- Adenylyl sulfate <=> P1,P4-Bis(5'-adenosyl)tetraphosphate. Adenylyl sulfate + ATP <=> Sulfate + P1,P4-Bis(5'-adenosyl)tetraphosphate (R01618, EC 2.7.7.53). Catalysed by ATP adenylyltransferase: AB2L57_11935.
- Adenosine <=> Adenine. Adenosine + Orthophosphate <=> Adenine + alpha-D-Ribose 1-phosphate (R01561, EC 2.4.2.1). Catalysed by purine-nucleoside phosphorylase: AB2L57_13575.
- AMP <=> Adenine. AMP + Diphosphate <=> Adenine + 5-Phospho-alpha-D-ribose 1-diphosphate (R00190, EC 2.4.2.7). Catalysed by adenine phosphoribosyltransferase: AB2L57_00430.
- P1,P4-Bis(5'-adenosyl)tetraphosphate <=> ADP. ADP + ATP <=> Orthophosphate + P1,P4-Bis(5'-adenosyl)tetraphosphate (R00126, EC 2.7.7.53). Catalysed by ATP adenylyltransferase: AB2L57_11935.
- 3',5'-Cyclic AMP <=> AMP. 3',5'-Cyclic AMP + H2O <=> AMP (R00191, EC 3.1.4.53). Catalysed by 3',5'-cyclic-AMP phosphodiesterase: AB2L57_12535, AB2L57_13200.
- dATP <=> dADP. dATP + Pyruvate <=> dADP + Phosphoenolpyruvate (R01138, EC 2.7.1.40). Catalysed by pyruvate kinase: pyk.
- dADP <=> dAMP. ATP + dAMP <=> ADP + dADP (R01547, EC 2.7.4.3). Catalysed by adenylate kinase: AB2L57_02930.
- dAMP <=> Deoxyadenosine. dAMP + H2O <=> Deoxyadenosine + Orthophosphate (R02088, EC 3.1.3.5). Catalysed by 5'-nucleotidase: AB2L57_16695.
- Deoxyadenosine <=> Deoxyinosine. Deoxyadenosine + H2O <=> Deoxyinosine + Ammonia (R02556, EC 3.5.4.4). Catalysed by adenosine deaminase: add, AB2L57_13660.
- Deoxyadenosine <=> Adenine. Deoxyadenosine + Orthophosphate <=> Adenine + 2-Deoxy-D-ribose 1-phosphate (R02557, EC 2.4.2.1). Catalysed by purine-nucleoside phosphorylase: AB2L57_13575.
- Methanesulfonic acid <=> Sulfite. Methanesulfonic acid + Reduced FMN + Oxygen <=> FMN + Sulfite + H2O + Formaldehyde (R10206, EC 1.14.14.34, 1.14.14.5). Catalysed by FMN reductase: AB2L57_02385, AB2L57_12485.
- 1-(5'-Phosphoribosyl)-5-amino-4-imidazolecarboxamide <=> 5-Amino-4-imidazolecarboxyamide. 1-(5'-Phosphoribosyl)-5-amino-4-imidazolecarboxamide + Diphosphate <=> 5-Amino-4-imidazolecarboxyamide + 5-Phospho-alpha-D-ribose 1-diphosphate (R04378, EC 2.4.2.7). Catalysed by adenine phosphoribosyltransferase: AB2L57_00430.
- Hypoxanthine <=> Adenine. Adenine + H2O <=> Hypoxanthine + Ammonia (R01244, EC 3.5.4.2). Catalysed by adenine deaminase: add (AB2L57_00510).
- Hypoxanthine <=> Deoxyinosine. Deoxyinosine + Orthophosphate <=> Hypoxanthine + 2-Deoxy-D-ribose 1-phosphate (R02748, EC 2.4.2.1). Catalysed by purine-nucleoside phosphorylase: AB2L57_13575.
- IMP <=> Hypoxanthine. IMP + Diphosphate <=> Hypoxanthine + 5-Phospho-alpha-D-ribose 1-diphosphate (R01132, EC 2.4.2.8). Catalysed by hypoxanthine phosphoribosyltransferase: hpt.
- IMP <=> GMP. IMP + Ammonia + NADP+ <=> GMP + NADPH + H+ (R01134, EC 1.7.1.7). Catalysed by GMP reductase: AB2L57_13100.
- Dimethylallyl diphosphate <=> tRNA containing 6-isopentenyladenosine. Dimethylallyl diphosphate + tRNA adenine <=> Diphosphate + tRNA containing 6-isopentenyladenosine (R01122, EC 2.5.1.75). Catalysed by tRNA dimethylallyltransferase: miaA (AB2L57_07410).
- 3-Methyl-2-oxobutanoic acid <=> L-Valine. L-Valine + Pyruvate <=> 3-Methyl-2-oxobutanoic acid + L-Alanine (R01215, EC 2.6.1.66). Catalysed by alanine-synthesizing transaminase: AB2L57_13185.
- 3-Methyl-2-oxobutanoic acid <=> L-Valine. L-Valine + H2O + NAD+ <=> 3-Methyl-2-oxobutanoic acid + Ammonia + NADH + H+ (R01434, EC 1.4.1.9). Catalysed by leucine dehydrogenase: AB2L57_06375.
- 3-Methyl-2-oxobutanoic acid <=> [Dihydrolipoyllysine-residue (2-methylpropanoyl)transferase] S-(2-methylpropanoyl)dihydrolipoyllysine. 3-Methyl-2-oxobutanoic acid + Enzyme N6-(lipoyl)lysine <=> [Dihydrolipoyllysine-residue (2-methylpropanoyl)transferase] S-(2-methylpropanoyl)dihydrolipoyllysine + CO2 (R01701, EC 1.2.4.4). Catalysed by 2-oxoisovalerate dehydrogenase E1 component subunit alpha: AB2L57_11375, AB2L57_17045; 2-oxoisovalerate dehydrogenase E1 component subunit beta: AB2L57_11380, AB2L57_17040; 2-oxoisovalerate dehydrogenase E1 component: AB2L57_01825.
- 2-Oxobutanoate <=> 2-(alpha-Hydroxypropyl)thiamine diphosphate. 2-Oxobutanoate + Thiamin diphosphate <=> 2-(alpha-Hydroxypropyl)thiamine diphosphate + CO2 (R10996, EC 1.2.4.4). Catalysed by 2-oxoisovalerate dehydrogenase E1 component subunit alpha: AB2L57_11375, AB2L57_17045; 2-oxoisovalerate dehydrogenase E1 component subunit beta: AB2L57_11380, AB2L57_17040; 2-oxoisovalerate dehydrogenase E1 component: AB2L57_01825.
- 2-(alpha-Hydroxypropyl)thiamine diphosphate <=> Enzyme N6-(S-propyldihydrolipoyl)lysine. 2-(alpha-Hydroxypropyl)thiamine diphosphate + Enzyme N6-(lipoyl)lysine <=> Enzyme N6-(S-propyldihydrolipoyl)lysine + Thiamin diphosphate (R10997, EC 1.2.4.4). Catalysed by 2-oxoisovalerate dehydrogenase E1 component subunit alpha: AB2L57_11375, AB2L57_17045; 2-oxoisovalerate dehydrogenase E1 component subunit beta: AB2L57_11380, AB2L57_17040; 2-oxoisovalerate dehydrogenase E1 component: AB2L57_01825.
- (S)-3-Methyl-2-oxopentanoic acid <=> L-Isoleucine. L-Isoleucine + NAD+ + H2O <=> (S)-3-Methyl-2-oxopentanoic acid + Ammonia + NADH + H+ (R02196, EC 1.4.1.9). Catalysed by leucine dehydrogenase: AB2L57_06375.
- (S)-3-Methyl-2-oxopentanoic acid <=> [Dihydrolipoyllysine-residue (2-methylpropanoyl)transferase] S-(2-methylbutanoyl)dihydrolipoyllysine. (S)-3-Methyl-2-oxopentanoic acid + Enzyme N6-(lipoyl)lysine <=> [Dihydrolipoyllysine-residue (2-methylpropanoyl)transferase] S-(2-methylbutanoyl)dihydrolipoyllysine + CO2 (R04225, EC 1.2.4.4). Catalysed by 2-oxoisovalerate dehydrogenase E1 component subunit alpha: AB2L57_11375, AB2L57_17045; 2-oxoisovalerate dehydrogenase E1 component subunit beta: AB2L57_11380, AB2L57_17040; 2-oxoisovalerate dehydrogenase E1 component: AB2L57_01825.
- (S)-2-Methylbutanoyl-CoA <=> [Dihydrolipoyllysine-residue (2-methylpropanoyl)transferase] S-(2-methylbutanoyl)dihydrolipoyllysine. (S)-2-Methylbutanoyl-CoA + Enzyme N6-(dihydrolipoyl)lysine <=> CoA + [Dihydrolipoyllysine-residue (2-methylpropanoyl)transferase] S-(2-methylbutanoyl)dihydrolipoyllysine (R03174, EC 2.3.1.168). Catalysed by 2-oxoisovalerate dehydrogenase E2 component (dihydrolipoyl transacylase): AB2L57_11385, AB2L57_17035.
- alpha-D-Glucose <=> D-Fructose (R00878, EC 5.3.1.5). Catalysed by xylose isomerase: xylA (AB2L57_14700).
- D-Fructose <=> D-Fructose 6-phosphate. ATP + D-Fructose <=> ADP + D-Fructose 6-phosphate (R00760, EC 2.7.1.4). Catalysed by fructokinase: AB2L57_03840, AB2L57_14745, AB2L57_17260.
- D-Fructose 1-phosphate <=> Glycerone phosphate. D-Fructose 1-phosphate <=> Glycerone phosphate + D-Glyceraldehyde (R02568, EC 4.1.2.13). Catalysed by fructose-bisphosphate aldolase, class II: fbaA.
- D-Fructose 1-phosphate <=> D-Fructose 1,6-bisphosphate. ATP + D-Fructose 1-phosphate <=> ADP + D-Fructose 1,6-bisphosphate (R13203, EC 2.7.1.56). Catalysed by 1-phosphofructokinase: AB2L57_09820.
- D-Fructose <=> D-Fructose 1-phosphate. Protein N(pi)-phospho-L-histidine + D-Fructose <=> Protein histidine + D-Fructose 1-phosphate (R03232, EC 2.7.1.202). Catalysed by fructose PTS system EIIBC or EIIC component: AB2L57_09825.
- alpha-D-Glucose <=> beta-D-Glucose (R01602, EC 5.1.3.3). Catalysed by aldose 1-epimerase: AB2L57_00740, AB2L57_14690.
- beta-D-Glucose <=> beta-D-Glucose 6-phosphate. ATP + beta-D-Glucose <=> ADP + beta-D-Glucose 6-phosphate (R01600, EC 2.7.1.2). Catalysed by glucokinase: AB2L57_04935, AB2L57_08360.
- beta-D-Glucose <=> beta-D-Glucose 6-phosphate. Polyphosphate + beta-D-Glucose <=> Polyphosphate + beta-D-Glucose 6-phosphate (R02187, EC 2.7.1.63). Catalysed by polyphosphate glucokinase: ppgK.
- CTP <=> CMP. CTP + H2O <=> CMP + Diphosphate (R00515, EC 3.6.1.-). Catalysed by nucleoside triphosphate pyrophosphatase: AB2L57_13560.
- CMP <=> Cytidine. CMP + H2O <=> Cytidine + Orthophosphate (R00511, EC 3.1.3.5). Catalysed by 5'-nucleotidase: AB2L57_16695.
- Cytidine <=> Uridine. Cytidine + H2O <=> Uridine + Ammonia (R01878, EC 3.5.4.5). Catalysed by cytidine deaminase: AB2L57_13670.
- Uracil <=> Cytosine. Cytosine + H2O <=> Uracil + Ammonia (R00974, EC 3.5.4.1). Catalysed by cytosine/creatinine deaminase: AB2L57_04415.
- CDP <=> CMP. ATP + CMP <=> ADP + CDP (R00512, EC 2.7.4.25). Catalysed by CMP/dCMP kinase: cmk (AB2L57_07685).
- dCTP <=> dUTP. dCTP + H2O <=> dUTP + Ammonia (R02325, EC 3.5.4.13). Catalysed by dCTP deaminase: dcd (AB2L57_16895).
- dUDP <=> dUMP. ATP + dUMP <=> ADP + dUDP (R02098, EC 2.7.4.9). Catalysed by dTMP kinase: tmk.
- L-Serine <=> 5,10-Methylenetetrahydromethanopterin. L-Serine + 5,6,7,8-Tetrahydromethanopterin <=> 5,10-Methylenetetrahydromethanopterin + Glycine + H2O (R09099, EC 2.1.2.1). Catalysed by glycine hydroxymethyltransferase: glyA.
- Chitobiose <=> N-Acetyl-D-glucosamine. Chitobiose + H2O <=> 2 N-Acetyl-D-glucosamine (R00022, EC 3.2.1.52). Catalysed by beta-N-acetylhexosaminidase: AB2L57_10850; hexosaminidase: AB2L57_04965.
- Uroporphyrinogen I <=> Coproporphyrinogen I. Uroporphyrinogen I <=> Coproporphyrinogen I + 4 CO2 (R04972, EC 4.1.1.37). Catalysed by uroporphyrinogen decarboxylase: hemE.
- Heme <=> Heme O. Heme + H2O + trans,trans-Farnesyl diphosphate <=> Heme O + Diphosphate (R07411, EC 2.5.1.141). Catalysed by heme o synthase: AB2L57_08820.
- Heme <=> Biliverdin. Heme + 6 Reduced ferredoxin + 3 Oxygen + 6 H+ <=> Biliverdin + Fe2+ + CO + 6 Oxidized ferredoxin + 3 H2O (R11579, EC 1.14.15.20). Catalysed by heme oxygenase (biliverdin-producing, ferredoxin): AB2L57_16940.
- Hydroxyproline <=> L-1-Pyrroline-3-hydroxy-5-carboxylate. Hydroxyproline + NAD+ <=> L-1-Pyrroline-3-hydroxy-5-carboxylate + NADH + H+ (R03291, EC 1.5.1.2). Catalysed by pyrroline-5-carboxylate reductase: proC.
- Hydroxyproline <=> L-1-Pyrroline-3-hydroxy-5-carboxylate. Hydroxyproline + NADP+ <=> L-1-Pyrroline-3-hydroxy-5-carboxylate + NADPH + H+ (R03293, EC 1.5.1.2). Catalysed by pyrroline-5-carboxylate reductase: proC.
- alpha-D-Ribose 1-phosphate <=> D-Ribose 5-phosphate (R01057, EC 5.4.2.2). Catalysed by phosphoglucomutase: pgm.
- UMP <=> UTP. UTP + H2O <=> UMP + Diphosphate (R00662, EC 3.6.1.-). Catalysed by nucleoside triphosphate pyrophosphatase: AB2L57_13560.
- UMP <=> Uridine. UMP + H2O <=> Uridine + Orthophosphate (R00963, EC 3.1.3.5). Catalysed by 5'-nucleotidase: AB2L57_16695.
- UMP <=> Uracil. UMP + Diphosphate <=> Uracil + 5-Phospho-alpha-D-ribose 1-diphosphate (R00966, EC 2.4.2.9). Catalysed by uracil phosphoribosyltransferase: upp (AB2L57_15005); pyrimidine operon attenuation protein / uracil phosphoribosyltransferase: pyrR (AB2L57_11775).
- Thiamin diphosphate <=> Thiamin monophosphate. Thiamin diphosphate + H2O <=> Thiamin monophosphate + Orthophosphate (R00615, EC 3.6.1.-). Catalysed by ribosome biogenesis GTPase / thiamine phosphate phosphatase: rsgA.
- Thiamin diphosphate <=> Thiamin triphosphate. Thiamin diphosphate + ADP <=> Thiamin triphosphate + AMP (R11319, EC 2.7.4.3). Catalysed by adenylate kinase: AB2L57_02930.
- 1-Phosphatidyl-D-myo-inositol <=> Inositol 1-phosphate. 1-Phosphatidyl-D-myo-inositol + H2O <=> Inositol 1-phosphate + 1,2-Diacyl-sn-glycerol (R03332, EC 3.1.4.3). Catalysed by phospholipase C: AB2L57_11390.
- Inositol 1-phosphate <=> myo-Inositol. Inositol 1-phosphate + H2O <=> myo-Inositol + Orthophosphate (R01185, EC 3.1.3.25). Catalysed by myo-inositol-1(or 4)-monophosphatase: AB2L57_14675.
- Menaquinone <=> Menaquinol. Menaquinone + H+ + NADH <=> Menaquinol + NAD+ (R02964, EC 1.6.5.2). Catalysed by NAD(P)H dehydrogenase (quinone): AB2L57_05000.
- 4-Hydroxybenzoate <=> 3,4-Dihydroxybenzoate. 4-Hydroxybenzoate + Oxygen + NADPH + H+ <=> 3,4-Dihydroxybenzoate + NADP+ + H2O (R01298, EC 1.14.13.2). Catalysed by p-hydroxybenzoate 3-monooxygenase: AB2L57_16545.
- 2-Polyprenyl-6-methoxy-1,4-benzoquinone <=> 2-Polyprenyl-3-methyl-6-methoxy-1,4-benzoquinone. 2-Polyprenyl-6-methoxy-1,4-benzoquinone + S-Adenosyl-L-methionine <=> 2-Polyprenyl-3-methyl-6-methoxy-1,4-benzoquinone + S-Adenosyl-L-homocysteine (R08774). Catalysed by demethylmenaquinone methyltransferase / 2-methoxy-6-polyprenyl-1,4-benzoquinol methylase: ubiE.
- Links Ubiquinol and Ubiquinone. 2 Ubiquinol + Oxygen + 4 H+ <=> 2 Ubiquinone + 2 H2O + 4 H+ (R11325, EC 7.1.1.7). Catalysed by cytochrome bd ubiquinol oxidase subunit I: AB2L57_14275; cytochrome bd ubiquinol oxidase subunit II: cydB (AB2L57_14280).
- meso-2,6-Diaminoheptanedioate <=> UDP-N-acetylmuramoyl-L-alanyl-gamma-D-glutamyl-meso-2,6-diaminopimelate. ATP + UDP-N-acetylmuramoyl-L-alanyl-D-glutamate + meso-2,6-Diaminoheptanedioate <=> ADP + Orthophosphate + UDP-N-acetylmuramoyl-L-alanyl-gamma-D-glutamyl-meso-2,6-diaminopimelate (R02788, EC 6.3.2.13). Catalysed by UDP-N-acetylmuramoyl-L-alanyl-D-glutamate--2,6-diaminopimelate ligase: AB2L57_12705.
- UDP-N-acetylmuramoyl-L-alanyl-gamma-D-glutamyl-meso-2,6-diaminopimelate <=> UDP-N-acetylmuramoyl-L-alanyl-D-glutamyl-6-carboxy-L-lysyl-D-alanyl-D-alanine. ATP + UDP-N-acetylmuramoyl-L-alanyl-gamma-D-glutamyl-meso-2,6-diaminopimelate + D-Alanyl-D-alanine <=> ADP + Orthophosphate + UDP-N-acetylmuramoyl-L-alanyl-D-glutamyl-6-carboxy-L-lysyl-D-alanyl-D-alanine (R04617, EC 6.3.2.10). Catalysed by UDP-N-acetylmuramoyl-tripeptide--D-alanyl-D-alanine ligase: murF (AB2L57_08455).
- UDP-N-acetylmuramoyl-L-alanyl-D-glutamyl-6-carboxy-L-lysyl-D-alanyl-D-alanine <=> Undecaprenyl-diphospho-N-acetylmuramoyl-L-alanyl-D-glutamyl-meso-2,6-diaminopimeloyl-D-alanyl-D-alanine. UDP-N-acetylmuramoyl-L-alanyl-D-glutamyl-6-carboxy-L-lysyl-D-alanyl-D-alanine + di-trans,poly-cis-Undecaprenyl phosphate <=> UMP + Undecaprenyl-diphospho-N-acetylmuramoyl-L-alanyl-D-glutamyl-meso-2,6-diaminopimeloyl-D-alanyl-D-alanine (R05630, EC 2.7.8.13). Catalysed by phospho-N-acetylmuramoyl-pentapeptide-transferase: mraY (AB2L57_08460).
- Undecaprenyl-diphospho-N-acetylmuramoyl-L-alanyl-D-glutamyl-meso-2,6-diaminopimeloyl-D-alanyl-D-alanine <=> Undecaprenyl-diphospho-N-acetylmuramoyl-(N-acetylglucosamine)-L-alanyl-D-glutamyl-meso-2,6-diaminopimeloyl-D-alanyl-D-alanine. Undecaprenyl-diphospho-N-acetylmuramoyl-L-alanyl-D-glutamyl-meso-2,6-diaminopimeloyl-D-alanyl-D-alanine + UDP-N-acetyl-alpha-D-glucosamine <=> Undecaprenyl-diphospho-N-acetylmuramoyl-(N-acetylglucosamine)-L-alanyl-D-glutamyl-meso-2,6-diaminopimeloyl-D-alanyl-D-alanine + UDP (R05032, EC 2.4.1.227). Catalysed by UDP-N-acetylglucosamine--N-acetylmuramyl-(pentapeptide) pyrophosphoryl-undecaprenol N-acetylglucosamine transferase: AB2L57_08475.
- Sucrose <=> D-Glucose + D-Fructose. Sucrose + H2O <=> D-Fructose + D-Glucose (R00801, EC 3.2.1.20, 3.2.1.26). Catalysed by alpha-glucosidase: AB2L57_00425; beta-fructofuranosidase: AB2L57_17205.
- Sucrose <=> D-Fructose. Sucrose + Amylose <=> D-Fructose + Amylose (R01823, EC 2.4.1.4). Catalysed by amylosucrase: AB2L57_03500.
- UDP-glucose <=> alpha,alpha'-Trehalose 6-phosphate. UDP-glucose + alpha-D-Glucose 6-phosphate <=> UDP + alpha,alpha'-Trehalose 6-phosphate (R02737, EC 2.4.1.15). Catalysed by trehalose 6-phosphate synthase: AB2L57_09730.
- alpha,alpha'-Trehalose 6-phosphate <=> alpha,alpha-Trehalose. alpha,alpha'-Trehalose 6-phosphate + H2O <=> alpha,alpha-Trehalose + Orthophosphate (R02778, EC 3.1.3.12). Catalysed by trehalose 6-phosphate phosphatase: otsB (AB2L57_09735).
- Cellobiose <=> D-Glucose. Cellobiose + H2O <=> 2 D-Glucose (R00306, EC 3.2.1.21). Catalysed by beta-glucosidase: AB2L57_15970; beta-glucosidase: AB2L57_00630, AB2L57_15140.
- Cellulose <=> Cellodextrin. Cellulose + H2O <=> Cellulose + Cellodextrin (R11307, EC 3.2.1.4). Catalysed by endoglucanase: AB2L57_03085.
- Cellodextrin <=> Cellobiose. Cellodextrin + (n-2) H2O <=> (n-2) D-Glucose + Cellobiose (R02887, EC 3.2.1.21). Catalysed by beta-glucosidase: AB2L57_15970; beta-glucosidase: AB2L57_00630, AB2L57_15140.
- Cellodextrin <=> Cellobiose (R11308, EC 3.2.1.4). Catalysed by endoglucanase: AB2L57_03085.
- beta-D-Glucoside <=> D-Glucose. beta-D-Glucoside + H2O <=> D-Glucose + ROH (R03527, EC 3.2.1.21). Catalysed by beta-glucosidase: AB2L57_15970; beta-glucosidase: AB2L57_00630, AB2L57_15140.
- D-Glucuronolactone <=> D-Glucarate. D-Glucuronolactone + NAD+ + 2 H2O <=> D-Glucarate + NADH + H+ (R02957, EC 1.2.1.3). Catalysed by aldehyde dehydrogenase (NAD+): AB2L57_00545.
- L-Arabinose <=> L-Ribulose (R01761, EC 5.3.1.4). Catalysed by L-arabinose isomerase: araA (AB2L57_14710).
- Indole-3-acetaldehyde <=> Indole-3-acetate. Indole-3-acetaldehyde + NAD+ + H2O <=> Indole-3-acetate + NADH + H+ (R02678, EC 1.2.1.3). Catalysed by aldehyde dehydrogenase (NAD+): AB2L57_00545.
- (Indol-3-yl)acetamide <=> Indole-3-acetate. (Indol-3-yl)acetamide + H2O <=> Indole-3-acetate + Ammonia (R03096, EC 3.5.1.4). Catalysed by amidase: AB2L57_00465.
- L-Formylkynurenine <=> Formylanthranilate. L-Formylkynurenine + H2O <=> Formylanthranilate + L-Alanine (R03936, EC 3.7.1.3). Catalysed by kynureninase: kynU.
- Anthranilate <=> L-Kynurenine. L-Kynurenine + H2O <=> Anthranilate + L-Alanine (R00987, EC 3.7.1.3). Catalysed by kynureninase: kynU.
- 2-Aminophenol <=> 2-Aminophenoxazin-3-one. 4 2-Aminophenol + 3 Oxygen <=> 2 2-Aminophenoxazin-3-one + 6 H2O (R00074, EC 1.10.3.4). Catalysed by o-aminophenol oxidase: AB2L57_03600.
- 3-Hydroxyanthranilate <=> Cinnavalininate. 2 3-Hydroxyanthranilate + 4 Oxygen <=> Cinnavalininate + 2 Superoxide + 2 Hydrogen peroxide + 2 H+ (R02670, EC 1.11.1.6). Catalysed by catalase: AB2L57_13270.
- Nicotinate D-ribonucleotide <=> Nicotinate. Nicotinate D-ribonucleotide + Diphosphate + ADP + Orthophosphate <=> Nicotinate + 5-Phospho-alpha-D-ribose 1-diphosphate + ATP + H2O + H+ (R01724, EC 6.3.4.21). Catalysed by nicotinate phosphoribosyltransferase: AB2L57_11170.
- Nicotinate <=> Nicotinamide. Nicotinamide + H2O <=> Nicotinate + Ammonia (R01268, EC 3.5.1.19). Catalysed by nicotinamidase/pyrazinamidase: AB2L57_13885.
- Nicotinate D-ribonucleotide <=> Deamino-NAD+. Deamino-NAD+ + H2O <=> AMP + Nicotinate D-ribonucleotide (R03004, EC 3.6.1.22). Catalysed by NAD+ diphosphatase: nudC (AB2L57_07330).
- Nicotinate D-ribonucleotide <=> Nicotinate D-ribonucleoside. Nicotinate D-ribonucleotide + H2O <=> Nicotinate D-ribonucleoside + Orthophosphate (R03346, EC 3.1.3.5). Catalysed by 5'-nucleotidase: AB2L57_16695.
- Nicotinate D-ribonucleoside <=> Nicotinate. Nicotinate D-ribonucleoside + Orthophosphate <=> Nicotinate + alpha-D-Ribose 1-phosphate + H+ (R02295, EC 2.4.2.1). Catalysed by purine-nucleoside phosphorylase: AB2L57_13575.
- NAD+ <=> NADP+. ATP + NAD+ <=> ADP + NADP+ (R00104, EC 2.7.1.23). Catalysed by NAD+ kinase: AB2L57_07635.
- dGDP <=> dGTP. dGTP + Pyruvate <=> dGDP + Phosphoenolpyruvate (R01858, EC 2.7.1.40). Catalysed by pyruvate kinase: pyk.
- dGDP <=> dGMP. ATP + dGMP <=> ADP + dGDP (R02090, EC 2.7.4.8). Catalysed by guanylate kinase: gmk.
- dCDP <=> dCMP. ATP + dCMP <=> ADP + dCDP (R01665, EC 2.7.4.25). Catalysed by CMP/dCMP kinase: cmk.
- 4-Methyl-2-oxopentanoate <=> L-Leucine. L-Leucine + H2O + NAD+ <=> 4-Methyl-2-oxopentanoate + Ammonia + NADH + H+ (R01088, EC 1.4.1.9). Catalysed by leucine dehydrogenase: AB2L57_06375.
- Links Enzyme N6-(lipoyl)lysine + 4-Methyl-2-oxopentanoate and [Dihydrolipoyllysine-residue (2-methylpropanoyl)transferase] S-(3-methylbutanoyl)dihydrolipoyllysine. 4-Methyl-2-oxopentanoate + Enzyme N6-(lipoyl)lysine <=> [Dihydrolipoyllysine-residue (2-methylpropanoyl)transferase] S-(3-methylbutanoyl)dihydrolipoyllysine + CO2 (R01702, EC 1.2.4.4). Catalysed by 2-oxoisovalerate dehydrogenase E1 component subunit alpha: AB2L57_11375, AB2L57_17045; 2-oxoisovalerate dehydrogenase E1 component subunit beta: AB2L57_11380, AB2L57_17040; 2-oxoisovalerate dehydrogenase E1 component: AB2L57_01825.
- L-Alanine <=> Pyruvate. L-Alanine + NAD+ + H2O <=> Pyruvate + Ammonia + NADH + H+ (R00396, EC 1.4.1.1). Catalysed by alanine dehydrogenase: ald (AB2L57_00220).
- L-Alanine <=> D-Alanine (R00401, EC 5.1.1.1). Catalysed by alanine racemase: alr (AB2L57_04525).
- 2,3-Dihydroxytoluene <=> 2-Hydroxy-6-keto-2,4-heptadienoate. 2,3-Dihydroxytoluene + Oxygen <=> 2-Hydroxy-6-keto-2,4-heptadienoate (R04089, EC 1.13.11.2). Catalysed by catechol 2,3-dioxygenase: AB2L57_00640.
- 4-Guanidinobutanamide <=> 4-Guanidinobutanoate. 4-Guanidinobutanamide + H2O <=> 4-Guanidinobutanoate + Ammonia (R03180, EC 3.5.1.4). Catalysed by amidase: AB2L57_00465.
- Indole <=> L-Tryptophan. L-Serine + Indole <=> L-Tryptophan + H2O (R00674, EC 4.2.1.20). Catalysed by tryptophan synthase alpha chain: trpA; tryptophan synthase beta chain: trpB.
- Pyridoxal phosphate <=> Pyridoxamine phosphate. Pyridoxamine phosphate + H2O + Oxygen <=> Pyridoxal phosphate + Ammonia + Hydrogen peroxide (R00277, EC 1.4.3.5). Catalysed by pyridoxamine 5'-phosphate oxidase: AB2L57_04365, pdxH.
- Pyridoxamine phosphate <=> Pyridoxamine. ATP + Pyridoxamine <=> ADP + Pyridoxamine phosphate (R02493, EC 2.7.1.35). Catalysed by pyridoxine kinase: pdxY.
- D-Gluconic acid <=> 6-Phospho-D-gluconate. ATP + D-Gluconic acid <=> ADP + 6-Phospho-D-gluconate (R01737, EC 2.7.1.12). Catalysed by gluconokinase: AB2L57_06755.
- O-Phospho-L-serine <=> L-Cysteine. O-Phospho-L-serine + Hydrogen sulfide <=> L-Cysteine + Orthophosphate (R07274, EC 2.5.1.47). Catalysed by cysteine synthase: cysK.
- Thiamine <=> 5-(2-Hydroxyethyl)-4-methylthiazole + 4-Amino-5-hydroxymethyl-2-methylpyrimidine. Thiamine + H2O <=> 4-Amino-5-hydroxymethyl-2-methylpyrimidine + 5-(2-Hydroxyethyl)-4-methylthiazole + H+ (R02133, EC 3.5.99.2). Catalysed by thiaminase (transcriptional activator TenA): AB2L57_09175.
- 4-Amino-5-aminomethyl-2-methylpyrimidine <=> 4-Amino-5-hydroxymethyl-2-methylpyrimidine. 4-Amino-5-aminomethyl-2-methylpyrimidine + H2O <=> 4-Amino-5-hydroxymethyl-2-methylpyrimidine + Ammonia (R09993, EC 3.5.99.2). Catalysed by thiaminase (transcriptional activator TenA): AB2L57_09175.
- Thymine <=> Thymidine. Thymidine + Orthophosphate <=> Thymine + 2-Deoxy-D-ribose 1-phosphate (R01570, EC 2.4.2.4). Catalysed by thymidine phosphorylase: AB2L57_13665.
- Thymidine <=> dTMP. ATP + Thymidine <=> ADP + dTMP (R01567, EC 2.7.1.21). Catalysed by thymidine kinase: AB2L57_14110.
- dTTP <=> dTMP. dTTP + H2O <=> dTMP + Diphosphate (R11323, EC 3.6.1.-). Catalysed by nucleoside triphosphate pyrophosphatase: AB2L57_13560.
- Thymidine <=> dTMP. dTMP + H2O <=> Thymidine + Orthophosphate (R01569, EC 3.1.3.5). Catalysed by 5'-nucleotidase: AB2L57_16695.
- 3-Oxopimeloyl-CoA <=> Glutaryl-CoA. 3-Oxopimeloyl-CoA + CoA <=> Glutaryl-CoA + Acetyl-CoA (R05586, EC 2.3.1.16). Catalysed by acetyl-CoA acyltransferase: AB2L57_12015, AB2L57_16195.
- Biotin <=> Biotinyl-5'-AMP. ATP + Biotin <=> Diphosphate + Biotinyl-5'-AMP (R01074, EC 6.3.4.15). Catalysed by BirA family transcriptional regulator, biotin operon repressor / biotin---[acetyl-CoA-carboxylase] ligase: AB2L57_13520.
- Biotinyl-5'-AMP <=> Holo-[carboxylase]. Biotinyl-5'-AMP + Apo-[carboxylase] <=> AMP + Holo-[carboxylase] (R05145, EC 6.3.4.15). Catalysed by BirA family transcriptional regulator, biotin operon repressor / biotin---[acetyl-CoA-carboxylase] ligase: AB2L57_13520.
